One subsystem of 28026.0 (lanl/friendlyNets), a genome-scale metabolic model of Bifidobacterium pseudocatenulatum: 15 reactions and 9 genes.
The model file names no subsystems; reactions are grouped by the subsystem or pathway that their identifiers have in BiGG, VMH, KEGG or MetaCyc, so a group may be only a fragment of its pathway.

- apo-ACP + CoA <=> Adenosine 3-5-bisphosphate + ACP in the cytosol. CoA:apo-[acyl-carrier-protein] pantetheinephosphotransferase (EC 2.7.8.-, 2.7.8.7), encoded by QTL81831.1.
- PAN + ATP => ADP + H+ + 4-phosphopantothenate in the cytosol. ATP:pantothenate 4'-phosphotransferase (EC 2.7.1.33), encoded by QTL82044.1.
- CTP + L-Cysteine + 4-phosphopantothenate => (R)-4'-Phosphopantothenoyl-L-cysteine + PPi + CMP + 2 H+ in the cytosol. (R)-4'-Phosphopantothenate:L-cysteine ligase (EC 6.3.2.5), encoded by QTL82045.1.
- H+ + (R)-4'-Phosphopantothenoyl-L-cysteine => CO2 + Phosphopantetheine in the cytosol. N-[(R)-4'-Phosphopantothenoyl]-L-cysteine carboxy-lyase (EC 4.1.1.36), encoded by QTL82045.1.
- Phosphopantetheine + ATP => PPi + Dephospho-CoA in the cytosol. ATP:pantetheine-4'-phosphate adenylyltransferase (EC 2.7.7.3), encoded by QTL81799.1.
- Dephospho-CoA + ATP => ADP + CoA + H+ in the cytosol. ATP:dephospho-CoA 3'-phosphotransferase (EC 2.7.1.24), encoded by QTL82247.1.
- ATP + L-Cysteine + 4-phosphopantothenate => PPi + AMP + 2 H+ + (R)-4'-Phosphopantothenoyl-L-cysteine in the cytosol. (R)-4'-Phosphopantothenate:L-cysteine ligase (EC 6.3.2.5, 6.3.2.51), encoded by QTL82045.1.
- N-Pantothenoylcysteine + ATP => ADP + H+ + (R)-4'-Phosphopantothenoyl-L-cysteine in the cytosol. ATP:pantothenate 4'-phosphotransferase (EC 2.7.1.33), encoded by QTL82044.1.
- Pantoate + NADP <=> 2-Dehydropantoate + NADPH + H+ in the cytosol. (R)-Pantoate:NADP+ 2-oxidoreductase (EC 1.1.1.169), encoded by QTL82063.1.
- Pantetheine + ATP => ADP + H+ + Phosphopantetheine in the cytosol. ATP:pantothenate 4'-phosphotransferase (EC 2.7.1.33, 2.7.1.34), encoded by QTL82044.1.
- ALCTT + NADPH + H+ <=> NADP + 2,3-Dihydroxy-isovalerate in the cytosol. 2,3-Dihydroxy-3-methylbutanoate:NADP+ oxidoreductase (isomerizing) (EC 1.1.1.86), encoded by QTL81659.1 or QTL81658.1.
- 2,3-Dihydroxy-isovalerate => 3-Methyl-2-oxobutanoate + H2O in the cytosol. 2,3-Dihydroxy-3-methylbutanoate hydro-lyase (EC 4.2.1.9), encoded by QTL82105.1.
- H2O + 3-Methyl-2-oxobutanoate + 5-10-Methylenetetrahydrofolate => Tetrahydrofolate + 2-Dehydropantoate in the cytosol. 5,10-Methylenetetrahydrofolate:3-methyl-2-oxobutanoate hydroxymethyltransferase (EC 2.1.2.11), no gene assigned.
- ATP + Pantoate => ADP + H+ + (2R)-2-hydroxy-3,3-dimethyl-4-(phosphonatooxy)butanoate in the cytosol. ATP:(R)-pantoate 4-phosphotransferase (EC 2.7.1.169), no gene assigned.
- (2R)-2-hydroxy-3,3-dimethyl-4-(phosphonatooxy)butanoate + ATP + beta-Alanine => PPi + AMP + 2 H+ + 4-phosphopantothenate in the cytosol. (R)-4-phosphopantoate:beta-alanine ligase (AMP-forming) (EC 6.3.2.36), no gene assigned.

Subsystem: Pantothenate and CoA biosynthesis